Propanoate metabolism in an organism or community that the file does not name
Subsystem of panLactobacillus_jensenii (korem-lab/pymgpipe), a genome-scale metabolic model of an organism or community that the file does not name. It holds 5 reactions.

1. 2-Hydroxybutyrate:NAD+ Oxidoreductase (2HBO), EC 1.1.1.27
   2-Hydroxybutyrate + NAD+ ⇌ 2-Oxobutanoate + H+ + NADH  (cytosol)

2. Acetoacetyl Coenzyme A:Acetate Coa-Transferase (AACOAT), EC 6.2.1.16
   Acetoacetate + ATP + CoA → Acetoacetyl-CoA + AMP + Diphosphate  (cytosol)

3. Propanoyl-CoA:acetyl-CoA C-acyltransferase (PPCOACAT)
   choloyl-CoA(4-) + Propanoyl-CoA ⇌ 3alpha,7alpha,12alpha-trihydroxy-24-oxo-5beta-cholestan-26-oyl-CoA(4-) + CoA  (cytosol)

4. Phosphate acetyltransferase (PTA2), EC 2.3.1.222, 2.3.1.8
   phosphate + Propanoyl-CoA → CoA + Propanoyl phosphate  (cytosol)

5. Propionate kinase (PPAKr), EC 2.7.2.15
   ADP + Propanoyl phosphate ⇌ ATP + Propionate  (cytosol)